1327635.0 (lanl/friendlyNets): Fructose and mannose metabolism
Organism: Sphingomonas psychrotolerans
6 reactions and 5 genes.
The model file names no subsystems; reactions are grouped by the subsystem or pathway that their identifiers have in BiGG, VMH, KEGG or MetaCyc, so a group may be only a fragment of its pathway.

1. ATP:D-fructose-1-phosphate 6-phosphotransferase (rxn01492_c0), EC 2.7.1.56
   ATP + D-fructose-1-phosphate → D-fructose-1,6-bisphosphate + ADP + H+  (cytosol)
   Genes: WP_100281930.1

2. GDP-L-fucose:NADP+ 4-oxidoreductase (3,5-epimerizing) (rxn03962_c0), EC 1.1.1.271
   GDP-L-fucose + NADP ⇌ NADPH + H+ + GDP-4-dehydro-D-rhamnose  (cytosol)
   Genes: WP_199560333.1

3. D-Mannose 6-phosphate 1,6-phosphomutase (rxn01329_c0), EC 5.4.2.8
   D-mannose-6-phosphate ⇌ D-Mannose1-phosphate  (cytosol)
   Genes: WP_100283022.1

4. GTP:alpha-D-mannose-1-phosphate guanylyltransferase (rxn00641_c0), EC 2.7.7.13
   D-Mannose1-phosphate + GTP → PPi + GDP-mannose  (cytosol)
   Genes: WP_100283422.1

5. GDP-mannose 4,6-hydro-lyase (GDP-4-dehydro-6-deoxy-D-mannose-forming) (rxn00642_c0), EC 4.2.1.47
   GDP-mannose → GDP-4-dehydro-D-rhamnose + H2O  (cytosol)
   Genes: WP_100284070.1

6. GDP:D-mannose-1-phosphate guanylyltransferase (rxn00640_c0), EC 2.7.7.22
   GDP + D-Mannose1-phosphate → Phosphate + GDP-mannose  (cytosol)
   Genes: WP_100283422.1